# Metabolic pathways - Streptomyces rubrolavendulae (part 2 of 8)
KEGG pathway srn01100
Organism: Streptomyces rubrolavendulae (Prokaryotes > Bacteria > Actinomycetota > Streptomyces)
Genes are placed on KEGG's reference pathway by orthology. The organism may not use every step.

Cobalamin biosynthesis, cobyrinate a,c-diamide => cobalamin (module M00122, complete in this genome):
3) Adenosyl cobyrinate hexaamide <=> Adenosyl cobinamide. ATP + Adenosyl cobyrinate hexaamide + (R)-1-Aminopropan-2-ol <=> ADP + Orthophosphate + Adenosyl cobinamide (R07302, EC 6.3.1.10). Catalysed by adenosylcobinamide-phosphate synthase: A4G23_01077.
4) Adenosyl cobinamide <=> Adenosyl cobinamide phosphate. Adenosyl cobinamide + ATP <=> Adenosyl cobinamide phosphate + ADP (R05221, EC 2.7.1.156). Catalysed by adenosylcobinamide kinase / adenosylcobinamide-phosphate guanylyltransferase: cobU_1 (A4G23_01357). Alternatively: Adenosyl cobinamide + GTP <=> Adenosyl cobinamide phosphate + GDP (R06558, EC 2.7.1.156). Catalysed by adenosylcobinamide kinase / adenosylcobinamide-phosphate guanylyltransferase: cobU_1.
* Alternative to steps 3-4: Adenosyl cobyrinate hexaamide <=> Adenosyl cobinamide phosphate. Adenosyl cobyrinate hexaamide + D-1-Aminopropan-2-ol O-phosphate + ATP <=> Adenosyl cobinamide phosphate + ADP + Orthophosphate (R06529, EC 6.3.1.10). Catalysed by adenosylcobinamide-phosphate synthase: A4G23_01077.
5) Adenosyl cobinamide phosphate <=> Adenosine-GDP-cobinamide. Adenosyl cobinamide phosphate + GTP <=> Adenosine-GDP-cobinamide + Diphosphate (R05222, EC 2.7.7.62). Catalysed by adenosylcobinamide kinase / adenosylcobinamide-phosphate guanylyltransferase: cobU_1.
6) New starting compound: Dimethylbenzimidazole <=> N1-(5-Phospho-alpha-D-ribosyl)-5,6-dimethylbenzimidazole. Nicotinate D-ribonucleotide + Dimethylbenzimidazole <=> Nicotinate + N1-(5-Phospho-alpha-D-ribosyl)-5,6-dimethylbenzimidazole + H+ (R04148, EC 2.4.2.21). Catalysed by nicotinate-nucleotide--dimethylbenzimidazole phosphoribosyltransferase: cobU_2 (A4G23_01358).
7) N1-(5-Phospho-alpha-D-ribosyl)-5,6-dimethylbenzimidazole <=> alpha-Ribazole. N1-(5-Phospho-alpha-D-ribosyl)-5,6-dimethylbenzimidazole + H2O <=> alpha-Ribazole + Orthophosphate (R04594, EC 3.1.3.73). Catalysed by ribonuclease H / adenosylcobalamin/alpha-ribazole phosphatase: pspA_2 (A4G23_01450).
8) Adenosine-GDP-cobinamide + alpha-Ribazole <=> Cobamide coenzyme. Cobamide coenzyme + GMP <=> Adenosine-GDP-cobinamide + alpha-Ribazole (R05223, EC 2.7.8.26). Catalysed by adenosylcobinamide-GDP ribazoletransferase: cobS (A4G23_01361).

Gluconeogenesis, oxaloacetate => fructose-6P (module M00003, complete in this genome):
1) Oxaloacetate <=> Phosphoenolpyruvate. GTP + Oxaloacetate <=> GDP + Phosphoenolpyruvate + CO2 (R00431, EC 4.1.1.32). Catalysed by phosphoenolpyruvate carboxykinase (GTP): pckG (A4G23_03653). Alternatively: ITP + Oxaloacetate <=> IDP + Phosphoenolpyruvate + CO2 (R00726, EC 4.1.1.32). Catalysed by phosphoenolpyruvate carboxykinase (GTP): pckG.
2) Phosphoenolpyruvate <=> 2-Phospho-D-glycerate. Reaction R00658 (eno), as in step 9 of module M00001.
3) 2-Phospho-D-glycerate <=> 3-Phospho-D-glycerate. Reaction R01518 (gpmA), as in step 8 of module M00001.
4) 3-Phospho-D-glycerate <=> 3-Phospho-D-glyceroyl phosphate. Reaction R01512 (pgk), as in step 7 of module M00001.
5) 3-Phospho-D-glyceroyl phosphate <=> D-Glyceraldehyde 3-phosphate. Reaction R01061 (gap, gap2), as in step 6 of module M00001.
6) D-Glyceraldehyde 3-phosphate <=> Glycerone phosphate. Reaction R01015 (tpiA), as in step 5 of module M00001.
7) Glycerone phosphate + D-Glyceraldehyde 3-phosphate <=> D-Fructose 1,6-bisphosphate. Reaction R01068 (fbaA, fba), as in step 4 of module M00001.
8) D-Fructose 1,6-bisphosphate <=> D-Fructose 6-phosphate. D-Fructose 1,6-bisphosphate + H2O <=> D-Fructose 6-phosphate + Orthophosphate (R00762, EC 3.1.3.11). Catalysed by fructose-1,6-bisphosphatase II: glpX (A4G23_03700).

Methionine biosynthesis, aspartate => homoserine => methionine (module M00017, complete in this genome):
1) L-Aspartate <=> 4-Phospho-L-aspartate. Reaction R00480 (lysC, ask), as in step 1 of module M00016.
2) 4-Phospho-L-aspartate <=> L-Aspartate 4-semialdehyde. Reaction R02291 (asd_1, asd_2), as in step 2 of module M00016.
3) L-Aspartate 4-semialdehyde <=> L-Homoserine. L-Homoserine + NAD+ <=> L-Aspartate 4-semialdehyde + NADH + H+ (R01773, EC 1.1.1.3). Catalysed by homoserine dehydrogenase: hom (A4G23_03945). Alternatively: L-Homoserine + NADP+ <=> L-Aspartate 4-semialdehyde + NADPH + H+ (R01775, EC 1.1.1.3). Catalysed by homoserine dehydrogenase: hom.
4) L-Homoserine <=> O-Succinyl-L-homoserine. Succinyl-CoA + L-Homoserine <=> CoA + O-Succinyl-L-homoserine (R01777, EC 2.3.1.46). Catalysed by homoserine O-succinyltransferase/O-acetyltransferase: metA (A4G23_01554).
5) O-Succinyl-L-homoserine <=> L-Cystathionine. O-Succinyl-L-homoserine + L-Cysteine <=> L-Cystathionine + Succinate (R03260, EC 2.5.1.48). Catalysed by cystathionine gamma-synthase: metB (A4G23_03633).
6) From the product of step 3: L-Homoserine <=> O-Phospho-L-homoserine. ATP + L-Homoserine <=> ADP + O-Phospho-L-homoserine (R01771, EC 2.7.1.39). Catalysed by homoserine kinase: thrB (A4G23_03947).
7) O-Phospho-L-homoserine <=> L-Cystathionine. Reaction R13363. No gene is listed for this step.
8) L-Cystathionine <=> L-Homocysteine. L-Cystathionine + H2O <=> L-Homocysteine + Ammonia + Pyruvate (R01286, EC 4.4.1.13). Catalysed by cysteine-S-conjugate beta-lyase: patB (A4G23_02951).
9) L-Homocysteine <=> L-Methionine. 5-Methyltetrahydrofolate + L-Homocysteine <=> Tetrahydrofolate + L-Methionine (R00946, EC 2.1.1.13). Catalysed by 5-methyltetrahydrofolate--homocysteine methyltransferase: metH (A4G23_00891).

C5 isoprenoid biosynthesis, non-mevalonate pathway (module M00096, complete in this genome):
1) D-Glyceraldehyde 3-phosphate + Pyruvate <=> 1-Deoxy-D-xylulose 5-phosphate. Pyruvate + D-Glyceraldehyde 3-phosphate <=> 1-Deoxy-D-xylulose 5-phosphate + CO2 (R05636, EC 2.2.1.7). Catalysed by 1-deoxy-D-xylulose-5-phosphate synthase: dxs (A4G23_04634).
2) 1-Deoxy-D-xylulose 5-phosphate <=> 2-C-Methyl-D-erythritol 4-phosphate. 2-C-Methyl-D-erythritol 4-phosphate + NADP+ <=> 1-Deoxy-D-xylulose 5-phosphate + NADPH + H+ (R05688, EC 1.1.1.267). Catalysed by 1-deoxy-D-xylulose-5-phosphate reductoisomerase: dxr (A4G23_04218).
3) 2-C-Methyl-D-erythritol 4-phosphate <=> 4-(Cytidine 5'-diphospho)-2-C-methyl-D-erythritol. 2-C-Methyl-D-erythritol 4-phosphate + CTP <=> 4-(Cytidine 5'-diphospho)-2-C-methyl-D-erythritol + Diphosphate (R05633, EC 2.7.7.60). Catalysed by 2-C-methyl-D-erythritol 4-phosphate cytidylyltransferase: ispD (A4G23_02477).
4) 4-(Cytidine 5'-diphospho)-2-C-methyl-D-erythritol <=> 2-Phospho-4-(cytidine 5'-diphospho)-2-C-methyl-D-erythritol. 4-(Cytidine 5'-diphospho)-2-C-methyl-D-erythritol + ATP <=> 2-Phospho-4-(cytidine 5'-diphospho)-2-C-methyl-D-erythritol + ADP (R05634, EC 2.7.1.148). Catalysed by 4-diphosphocytidyl-2-C-methyl-D-erythritol kinase: ispE (A4G23_02174).
5) 2-Phospho-4-(cytidine 5'-diphospho)-2-C-methyl-D-erythritol <=> 2-C-Methyl-D-erythritol 2,4-cyclodiphosphate. 2-Phospho-4-(cytidine 5'-diphospho)-2-C-methyl-D-erythritol <=> 2-C-Methyl-D-erythritol 2,4-cyclodiphosphate + CMP (R05637, EC 4.6.1.12). Catalysed by 2-C-methyl-D-erythritol 2,4-cyclodiphosphate synthase: ispF (A4G23_02476).
6) 2-C-Methyl-D-erythritol 2,4-cyclodiphosphate <=> 1-Hydroxy-2-methyl-2-butenyl 4-diphosphate. 2-C-Methyl-D-erythritol 2,4-cyclodiphosphate + 2 Reduced ferredoxin <=> 1-Hydroxy-2-methyl-2-butenyl 4-diphosphate + H2O + 2 Oxidized ferredoxin (R08689, EC 1.17.7.1). Catalysed by (E)-4-hydroxy-3-methylbut-2-enyl-diphosphate synthase: ispG (A4G23_04220). Alternatively: 1-Hydroxy-2-methyl-2-butenyl 4-diphosphate + H2O + Oxidized flavodoxin <=> 2-C-Methyl-D-erythritol 2,4-cyclodiphosphate + Reduced flavodoxin (R10859, EC 1.17.7.3). Catalysed by (E)-4-hydroxy-3-methylbut-2-enyl-diphosphate synthase: ispG.
7) 1-Hydroxy-2-methyl-2-butenyl 4-diphosphate <=> Isopentenyl diphosphate. 1-Hydroxy-2-methyl-2-butenyl 4-diphosphate + 2 Reduced ferredoxin + 2 H+ <=> Isopentenyl diphosphate + 2 Oxidized ferredoxin + H2O (R05884, EC 1.17.7.4). Catalysed by 4-hydroxy-3-methylbut-2-en-1-yl diphosphate reductase: ispH (A4G23_03703).
8) Isopentenyl diphosphate <=> Dimethylallyl diphosphate (R01123, EC 5.3.3.2). Catalysed by isopentenyl-diphosphate Delta-isomerase: idi (A4G23_05028).

Heme biosynthesis, bacteria, glutamyl-tRNA => coproporphyrin III => heme (module M00926, complete in this genome):
1) L-Glutamyl-tRNA(Glu) <=> (S)-4-Amino-5-oxopentanoate. Reaction R04109 (hemA), as in step 2 of module M00121.
2) (S)-4-Amino-5-oxopentanoate <=> 5-Aminolevulinate. Reaction R02272 (hemL2), as in step 3 of module M00121.
3) 5-Aminolevulinate <=> Porphobilinogen. Reaction R00036 (hemB), as in step 4 of module M00121.
4) Porphobilinogen <=> Hydroxymethylbilane. Reaction R00084 (hemC), as in step 5 of module M00121.
5) Hydroxymethylbilane <=> Uroporphyrinogen III. Reaction R03165 (A4G23_01977, nasF_2), as in step 6 of module M00121.
6) Uroporphyrinogen III <=> Coproporphyrinogen III. Reaction R03197 (hemE), as in step 7 of module M00121.
7) Coproporphyrinogen III <=> Coproporphyrin III. Coproporphyrinogen III + 3 Oxygen <=> Coproporphyrin III + 3 Hydrogen peroxide (R04178, EC 1.3.3.15). Catalysed by protoporphyrinogen/coproporphyrinogen III oxidase: hemY_1.
8) Coproporphyrin III <=> Fe-coproporphyrin III. Fe-coproporphyrin III + 2 H+ <=> Coproporphyrin III + Fe2+ (R11329, EC 4.99.1.9). Catalysed by protoporphyrin/coproporphyrin ferrochelatase: hemH.
9) Fe-coproporphyrin III <=> Heme. Fe-coproporphyrin III + 2 Hydrogen peroxide <=> Heme + 2 CO2 + 4 H2O (R11522, EC 1.3.98.5). Catalysed by hydrogen peroxide-dependent heme synthase: A4G23_04651.

Deoxyribonucleotide biosynthesis, ADP/GDP/CDP/UDP => dATP/dGTP/dCTP/dUTP (module M00053, complete in this genome):
1) ADP <=> dADP. dADP + Thioredoxin disulfide + H2O <=> Thioredoxin + ADP (R02017, EC 1.17.4.1). Catalysed by ribonucleoside-diphosphate reductase alpha chain: nrdZ (A4G23_03842), nrdJ (A4G23_04312); ribonucleoside-diphosphate reductase beta chain: nrdB (A4G23_03841).
2) dADP <=> dATP. ATP + dADP <=> ADP + dATP (R01137, EC 2.7.4.6). Catalysed by nucleoside-diphosphate kinase: ndkA (A4G23_01690).
3) New starting compound: GDP <=> dGDP. dGDP + Thioredoxin disulfide + H2O <=> GDP + Thioredoxin (R02019, EC 1.17.4.1). Catalysed by ribonucleoside-diphosphate reductase alpha chain: nrdZ, nrdJ; ribonucleoside-diphosphate reductase beta chain: nrdB.
4) dGDP <=> dGTP. ATP + dGDP <=> ADP + dGTP (R01857, EC 2.7.4.6). Catalysed by nucleoside-diphosphate kinase: ndkA.
5) New starting compound: CDP <=> dCDP. dCDP + Thioredoxin disulfide + H2O <=> Thioredoxin + CDP (R02024, EC 1.17.4.1). Catalysed by ribonucleoside-diphosphate reductase alpha chain: nrdZ, nrdJ; ribonucleoside-diphosphate reductase beta chain: nrdB.
6) dCDP <=> dCTP. ATP + dCDP <=> ADP + dCTP (R02326, EC 2.7.4.6). Catalysed by nucleoside-diphosphate kinase: ndkA.
7) New starting compound: UDP <=> dUDP. dUDP + Thioredoxin disulfide + H2O <=> Thioredoxin + UDP (R02018, EC 1.17.4.1). Catalysed by ribonucleoside-diphosphate reductase alpha chain: nrdZ, nrdJ; ribonucleoside-diphosphate reductase beta chain: nrdB.
8) dUDP <=> dUTP. ATP + dUDP <=> ADP + dUTP (R02331, EC 2.7.4.6). Catalysed by nucleoside-diphosphate kinase: ndkA.

Siroheme biosynthesis, glutamyl-tRNA => siroheme (module M00846, complete in this genome):
1) L-Glutamyl-tRNA(Glu) <=> (S)-4-Amino-5-oxopentanoate. Reaction R04109 (hemA), as in step 2 of module M00121.
2) (S)-4-Amino-5-oxopentanoate <=> 5-Aminolevulinate. Reaction R02272 (hemL2), as in step 3 of module M00121.
3) 5-Aminolevulinate <=> Porphobilinogen. Reaction R00036 (hemB), as in step 4 of module M00121.
4) Porphobilinogen <=> Hydroxymethylbilane. Reaction R00084 (hemC), as in step 5 of module M00121.
5) Hydroxymethylbilane <=> Uroporphyrinogen III. Reaction R03165 (A4G23_01977, nasF_2), as in step 6 of module M00121.
6) Uroporphyrinogen III <=> Precorrin 2. 2 S-Adenosyl-L-methionine + Uroporphyrinogen III <=> 2 S-Adenosyl-L-homocysteine + Precorrin 2 (R03194, EC 2.1.1.107). Catalysed by uroporphyrin-III C-methyltransferase / precorrin-2 dehydrogenase / sirohydrochlorin ferrochelatase: nasF_1 (A4G23_00800); uroporphyrinogen III methyltransferase / synthase: nasF_2.
7) Precorrin 2 <=> Sirohydrochlorin. Precorrin 2 + NAD+ <=> Sirohydrochlorin + NADH + H+ (R03947, EC 1.3.1.76). Catalysed by uroporphyrin-III C-methyltransferase / precorrin-2 dehydrogenase / sirohydrochlorin ferrochelatase: nasF_1.
8) Sirohydrochlorin <=> Siroheme. Siroheme + 2 H+ <=> Fe2+ + Sirohydrochlorin (R02864, EC 4.99.1.4). Catalysed by uroporphyrin-III C-methyltransferase / precorrin-2 dehydrogenase / sirohydrochlorin ferrochelatase: nasF_1.

UDP-MurNAc biosynthesis, Fru-6P => UDP-MurNAc (module M00995, complete in this genome):
1) D-Fructose 6-phosphate <=> D-Glucosamine 6-phosphate. L-Glutamine + D-Fructose 6-phosphate <=> L-Glutamate + D-Glucosamine 6-phosphate (R00768, EC 2.6.1.16). Catalysed by glutamine---fructose-6-phosphate transaminase (isomerizing): glmS_1 (A4G23_01839), glmS_3 (A4G23_03405).
2) D-Glucosamine 6-phosphate <=> alpha-D-Glucosamine 1-phosphate. alpha-D-Glucosamine 1-phosphate <=> D-Glucosamine 6-phosphate (R02060, EC 5.4.2.10). Catalysed by phosphoglucosamine mutase: glmM (A4G23_03402).
3) alpha-D-Glucosamine 1-phosphate <=> N-Acetyl-alpha-D-glucosamine 1-phosphate. Acetyl-CoA + alpha-D-Glucosamine 1-phosphate <=> CoA + N-Acetyl-alpha-D-glucosamine 1-phosphate (R05332, EC 2.3.1.157). Catalysed by bifunctional UDP-N-acetylglucosamine pyrophosphorylase / glucosamine-1-phosphate N-acetyltransferase: glmU (A4G23_02151).
4) N-Acetyl-alpha-D-glucosamine 1-phosphate <=> UDP-N-acetyl-alpha-D-glucosamine. UTP + N-Acetyl-alpha-D-glucosamine 1-phosphate <=> Diphosphate + UDP-N-acetyl-alpha-D-glucosamine (R00416, EC 2.7.7.23). Catalysed by bifunctional UDP-N-acetylglucosamine pyrophosphorylase / glucosamine-1-phosphate N-acetyltransferase: glmU.
5) UDP-N-acetyl-alpha-D-glucosamine <=> UDP-N-acetyl-3-(1-carboxyvinyl)-D-glucosamine. Phosphoenolpyruvate + UDP-N-acetyl-alpha-D-glucosamine <=> UDP-N-acetyl-3-(1-carboxyvinyl)-D-glucosamine + Orthophosphate (R00660, EC 2.5.1.7). Catalysed by UDP-N-acetylglucosamine 1-carboxyvinyltransferase: murAA_1 (A4G23_01972), murAA_2 (A4G23_04625).
6) UDP-N-acetyl-3-(1-carboxyvinyl)-D-glucosamine <=> UDP-N-acetylmuramate. UDP-N-acetylmuramate + NAD+ <=> UDP-N-acetyl-3-(1-carboxyvinyl)-D-glucosamine + NADH + H+ (R03191, EC 1.3.1.98). Catalysed by UDP-N-acetylmuramate dehydrogenase: murB (A4G23_03308). Alternatively: UDP-N-acetylmuramate + NADP+ <=> UDP-N-acetyl-3-(1-carboxyvinyl)-D-glucosamine + NADPH + H+ (R03192, EC 1.3.1.98). Catalysed by UDP-N-acetylmuramate dehydrogenase: murB.

NAD biosynthesis, aspartate => quinolinate => NAD (module M00115, complete in this genome):
1) L-Aspartate <=> Iminoaspartate. L-Aspartate + Oxygen <=> Iminoaspartate + Hydrogen peroxide (R00481, EC 1.4.3.16). Catalysed by L-aspartate oxidase: nadB (A4G23_03124).
2) Iminoaspartate <=> Quinolinate. Quinolinate + 2 H2O + Orthophosphate <=> Iminoaspartate + Glycerone phosphate (R04292, EC 2.5.1.72). Catalysed by quinolinate synthase: nadA (A4G23_01346).
3) Quinolinate <=> Nicotinate D-ribonucleotide. Nicotinate D-ribonucleotide + Diphosphate + CO2 <=> Quinolinate + 5-Phospho-alpha-D-ribose 1-diphosphate (R03348, EC 2.4.2.19). Catalysed by nicotinate-nucleotide pyrophosphorylase (carboxylating): nadC (A4G23_03125).
4) Nicotinate D-ribonucleotide <=> Deamino-NAD+. ATP + Nicotinate D-ribonucleotide <=> Diphosphate + Deamino-NAD+ (R03005, EC 2.7.7.18). Catalysed by nicotinate-nucleotide adenylyltransferase: nadD (A4G23_01649).
5) Deamino-NAD+ <=> NAD+. ATP + Deamino-NAD+ + Ammonia <=> AMP + Diphosphate + NAD+ (R00189, EC 6.3.1.5). Catalysed by NAD+ synthase: nadE_2 (A4G23_05345). Alternatively: ATP + Deamino-NAD+ + L-Glutamine + H2O <=> AMP + Diphosphate + NAD+ + L-Glutamate (R00257, EC 6.3.5.1). Catalysed by NAD+ synthase (glutamine-hydrolysing): nadE_1 (A4G23_01414).

Lycopene biosynthesis, geranylgeranyl-PP => lycopene (module M00097, complete in this genome):
1) Geranylgeranyl diphosphate <=> Prephytoene diphosphate. 2 Geranylgeranyl diphosphate <=> Diphosphate + Prephytoene diphosphate (R02065, EC 2.5.1.32). Catalysed by 15-cis-phytoene synthase: crtB_2 (A4G23_05039), crtB_3 (A4G23_05083).
2) Prephytoene diphosphate <=> 15-cis-Phytoene. Prephytoene diphosphate <=> Diphosphate + 15-cis-Phytoene (R04218, EC 2.5.1.32). Catalysed by 15-cis-phytoene synthase: crtB_2, crtB_3.
3) 15-cis-Phytoene <=> 15,9'-dicis-Phytofluene. Reaction R09653. No gene is listed for this step.
4) 15,9'-dicis-Phytofluene <=> 9,15,9'-tricis-zeta-Carotene. Reaction R09654. No gene is listed for this step.
5) 9,15,9'-tricis-zeta-Carotene <=> 9,9'-dicis-zeta-Carotene. Reaction R09655. No gene is listed for this step.
6) 9,9'-dicis-zeta-Carotene <=> 7,9,9'-tricis-Neurosporene. Reaction R09656. No gene is listed for this step.
7) 7,9,9'-tricis-Neurosporene <=> 7,9,7',9'-tetracis-Lycopene. Reaction R09658. No gene is listed for this step.
8) 7,9,7',9'-tetracis-Lycopene <=> Lycopene. Reaction R07512. No gene is listed for this step.
9) From the product of step 2: 15-cis-Phytoene <=> all-trans-Phytofluene. 15-cis-Phytoene + Acceptor <=> all-trans-Phytofluene + Reduced acceptor (R09692, EC 1.3.99.28, 1.3.99.29, 1.3.99.31). Catalysed by phytoene desaturase: carA2 (A4G23_05084).
10) all-trans-Phytofluene <=> all-trans-zeta-Carotene. all-trans-Phytofluene + Acceptor <=> all-trans-zeta-Carotene + Reduced acceptor (R04787, EC 1.3.99.28, 1.3.99.29, 1.3.99.31). Catalysed by phytoene desaturase: carA2.
11) all-trans-zeta-Carotene <=> all-trans-Neurosporene. all-trans-zeta-Carotene + Reduced acceptor + Oxygen <=> all-trans-Neurosporene + 2 H2O + Acceptor (R04798, EC 1.3.99.26, 1.3.99.28, 1.3.99.31). Catalysed by phytoene desaturase: carA2.
12) all-trans-Neurosporene <=> Lycopene. all-trans-Neurosporene + Reduced acceptor + Oxygen <=> Lycopene + Acceptor + 2 H2O (R04800, EC 1.3.99.26, 1.3.99.31). Catalysed by phytoene desaturase: carA2.

Staurosporine biosynthesis, tryptophan => staurosporine (module M00805, complete in this genome):
1) L-Tryptophan <=> IPA imine. L-Tryptophan + Oxygen <=> IPA imine + Hydrogen peroxide (R11119, EC 1.4.3.-). Catalysed by tryptophan oxidase StaO: rebO (A4G23_00560).
2) IPA imine <=> Chromopyrrolate. 2 IPA imine <=> Chromopyrrolate (R11120). Catalysed by chromopyrrolic acid synthase: rebD (A4G23_00559).
3) Chromopyrrolate <=> K-252c. Chromopyrrolate + 2 Oxygen + 2 NADH + 3 H+ <=> K-252c + 2 CO2 + 3 H2O + 2 NAD+ (R11121, EC 1.13.12.-). Catalysed by flavin-dependent monooxygenase StaC: tfdB (A4G23_00555); cytochrome P450 StaP: bioI_2 (A4G23_00558).
4) K-252c <=> Holyrine A. K-252c + dTDP-L-ristosamine <=> Holyrine A + dTDP (R11122, EC 2.4.-.-). Catalysed by N-glycosyltransferase StaG: rebG (A4G23_00561).
5) Holyrine A <=> O-Demethyl-N-demethyl-staurosporine (R11123). Catalysed by cytochrome P450 StaN: A4G23_00562.
6) O-Demethyl-N-demethyl-staurosporine <=> 3'-Demethylstaurosporine (R11129). Catalysed by N-methyltransferase StaMA: rebM_2 (A4G23_00557).
7) 3'-Demethylstaurosporine <=> Staurosporine. S-Adenosyl-L-methionine + 3'-Demethylstaurosporine <=> S-Adenosyl-L-homocysteine + Staurosporine (R05757, EC 2.1.1.139). Catalysed by O-methyltransferase StaMB: rebM_1 (A4G23_00556).

Pyrimidine deoxyribonucleotide biosynthesis, UDP => dTTP (module M00938, complete in this genome):
1) UDP <=> dUDP. Reaction R02018 (nrdZ, nrdJ, nrdB), as in step 7 of module M00053.
2) dUDP <=> dUTP. Reaction R02331 (ndkA), as in step 8 of module M00053.
3) dUTP <=> dUMP. dUTP + H2O <=> dUMP + Diphosphate (R02100, EC 3.6.1.23). Catalysed by dUTP diphosphatase: dut (A4G23_04360).
4) dUMP <=> dTMP. 5,10-Methylenetetrahydrofolate + dUMP + NADPH + H+ <=> Tetrahydrofolate + dTMP + NADP+ (R06613, EC 2.1.1.148). Catalysed by thymidylate synthase (FAD): thyX (A4G23_04257).
5) dTMP <=> dTDP. ATP + dTMP <=> ADP + dTDP (R02094, EC 2.7.4.9). Catalysed by dTMP kinase: tmk (A4G23_03043).
6) dTDP <=> dTTP. ATP + dTDP <=> ADP + dTTP (R02093, EC 2.7.4.6). Catalysed by nucleoside-diphosphate kinase: ndkA.

Adenine ribonucleotide degradation, AMP => Urate (module M00958, complete in this genome):
1) AMP <=> IMP. Reaction R00181. No gene is listed for this step.
2) IMP <=> Inosine. IMP + H2O <=> Inosine + Orthophosphate (R01126, EC 3.1.3.5). Catalysed by 5'-nucleotidase: yhcR (A4G23_02539); 5'-nucleotidase: nagD (A4G23_01897).
3) From the substrate of step 1: AMP <=> Adenosine. AMP + H2O <=> Adenosine + Orthophosphate (R00183, EC 3.1.3.5). Catalysed by 5'-nucleotidase: yhcR; 5'-nucleotidase: nagD.
4) Adenosine <=> Inosine. Adenosine + H2O <=> Inosine + Ammonia (R01560, EC 3.5.4.4). Catalysed by adenosine deaminase: add2_1 (A4G23_03311), A4G23_03575, A4G23_04934; purine-nucleoside/S-methyl-5'-thioadenosine phosphorylase / adenosine deaminase: yfiH (A4G23_01270).
5) Inosine <=> Hypoxanthine. Inosine + Orthophosphate <=> Hypoxanthine + alpha-D-Ribose 1-phosphate (R01863, EC 2.4.2.1). Catalysed by purine-nucleoside phosphorylase: punA (A4G23_03604); purine-nucleoside/S-methyl-5'-thioadenosine phosphorylase / adenosine deaminase: yfiH.
6) Hypoxanthine <=> Xanthine. Hypoxanthine + NAD+ + H2O <=> Xanthine + NADH + H+ (R01768, EC 1.17.1.4). Catalysed by xanthine dehydrogenase YagR molybdenum-binding subunit: xdhA (A4G23_04759); xanthine dehydrogenase YagS FAD-binding subunit: hcrB (A4G23_04758); xanthine dehydrogenase YagT iron-sulfur-binding subunit: cutS (A4G23_04757).
7) Xanthine <=> Urate. Xanthine + NAD+ + H2O <=> Urate + NADH + H+ (R02103, EC 1.17.1.4). Catalysed by xanthine dehydrogenase YagR molybdenum-binding subunit: xdhA; xanthine dehydrogenase YagS FAD-binding subunit: hcrB; xanthine dehydrogenase YagT iron-sulfur-binding subunit: cutS.

Menaquinone biosynthesis, futalosine pathway (module M00930, complete in this genome):
1) Chorismate <=> 3-[(1-Carboxyvinyl)oxy]benzoate. Chorismate <=> 3-[(1-Carboxyvinyl)oxy]benzoate + H2O (R10666, EC 4.2.1.151). Catalysed by chorismate dehydratase: mqnA (A4G23_03243).
2) 3-[(1-Carboxyvinyl)oxy]benzoate <=> 6-Amino-6-deoxyfutalosine. S-Adenosyl-L-methionine + 3-[(1-Carboxyvinyl)oxy]benzoate + H2O <=> 6-Amino-6-deoxyfutalosine + L-Methionine + HCO3- (R10667, EC 2.5.1.120). Catalysed by aminodeoxyfutalosine synthase: mqnE_2 (A4G23_03229).
3) 6-Amino-6-deoxyfutalosine <=> Futalosine. 6-Amino-6-deoxyfutalosine + H2O <=> Futalosine + Ammonia (R10695, EC 3.5.4.40). Catalysed by aminodeoxyfutalosine deaminase: add2_2 (A4G23_04186).
4) Futalosine <=> Dehypoxanthine futalosine. Futalosine + H2O <=> Dehypoxanthine futalosine + Hypoxanthine (R08587, EC 3.2.2.26). Catalysed by futalosine hydrolase: mqnB (A4G23_02416).
5) Dehypoxanthine futalosine <=> Cyclic dehypoxanthine futalosine. Dehypoxanthine futalosine + S-Adenosyl-L-methionine <=> Cyclic dehypoxanthine futalosine + 5'-Deoxyadenosine + L-Methionine (R08588, EC 1.21.98.1). Catalysed by cyclic dehypoxanthinyl futalosine synthase: mqnE_3 (A4G23_03246).
6) Cyclic dehypoxanthine futalosine <=> 1,4-Dihydroxy-6-naphthoate. Cyclic dehypoxanthine futalosine <=> 1,4-Dihydroxy-6-naphthoate + Glycerone (R08589, EC 4.1.99.29). Catalysed by 5,8-dihydroxy-2-naphthoate synthase: mqnD (A4G23_02417).

Cyclooctatin biosynthesis, dimethylallyl-PP + isopentenyl-PP => cyclooctatin (module M00921, complete in this genome):
1) Isopentenyl diphosphate <=> Geranylgeranyl diphosphate. Dimethylallyl diphosphate + Isopentenyl diphosphate <=> Diphosphate + Geranyl diphosphate (R01658, EC 2.5.1.1). Catalysed by geranylgeranyl diphosphate synthase, type I: A4G23_02880, A4G23_03863, ispB_2 (A4G23_04516), A4G23_05041, A4G23_05085. Then: Geranyl diphosphate + Isopentenyl diphosphate <=> Diphosphate + trans,trans-Farnesyl diphosphate (R02003, EC 2.5.1.10). Catalysed by geranylgeranyl diphosphate synthase, type I: A4G23_02880, A4G23_03863, ispB_2, A4G23_05041, A4G23_05085. Then: trans,trans-Farnesyl diphosphate + Isopentenyl diphosphate <=> Diphosphate + Geranylgeranyl diphosphate (R02061, EC 2.5.1.29). Catalysed by geranylgeranyl diphosphate synthase, type I: A4G23_02880, A4G23_03863, ispB_2, A4G23_05041, A4G23_05085.
2) Geranylgeranyl diphosphate <=> Cyclooctat-9-en-7-ol. Geranylgeranyl diphosphate + H2O <=> Cyclooctat-9-en-7-ol + Diphosphate (R10763, EC 4.2.3.146). Catalysed by cyclooctat-9-en-7-ol synthase: A4G23_04517.
3) Cyclooctat-9-en-7-ol <=> Cyclooctat-9-ene-5,7-diol. Cyclooctat-9-en-7-ol + Reduced acceptor + Oxygen <=> Cyclooctat-9-ene-5,7-diol + Acceptor + H2O (R12177, EC 1.14.99.61). Catalysed by cyclooctat-9-en-7-ol 5-monooxygenase: ptlI_2 (A4G23_04518).
4) Cyclooctat-9-ene-5,7-diol <=> Cyclooctatin. Cyclooctat-9-ene-5,7-diol + Reduced acceptor + Oxygen <=> Cyclooctatin + Acceptor + H2O (R12178, EC 1.14.99.62). Catalysed by cyclooctatin synthase: ptlI_3 (A4G23_04519).

Ornithine-ammonia cycle (module M00978, complete in this genome):
1) Ammonia <=> L-Glutamine. ATP + L-Glutamate + Ammonia <=> ADP + Orthophosphate + L-Glutamine (R00253, EC 6.3.1.2). Catalysed by glutamine synthetase: glnA2_1 (A4G23_00852), glnA (A4G23_01379), glnII (A4G23_01384), glnA2_2 (A4G23_01404).
2) L-Glutamine <=> Carbamoyl phosphate. 2 ATP + L-Glutamine + HCO3- + H2O <=> 2 ADP + Orthophosphate + L-Glutamate + Carbamoyl phosphate (R00575, EC 6.3.5.5). Catalysed by carbamoyl-phosphate synthase large subunit: carB (A4G23_00727); carbamoyl-phosphate synthase small subunit: carA (A4G23_00728).
3) Carbamoyl phosphate <=> L-Citrulline. Carbamoyl phosphate + L-Ornithine <=> Orthophosphate + L-Citrulline (R01398, EC 2.1.3.3). Catalysed by ornithine carbamoyltransferase: argF_2 (A4G23_04608).
4) L-Citrulline <=> N-(L-Arginino)succinate. ATP + L-Citrulline + L-Aspartate <=> AMP + Diphosphate + N-(L-Arginino)succinate (R01954, EC 6.3.4.5). Catalysed by argininosuccinate synthase: argG (A4G23_00814).
5) N-(L-Arginino)succinate <=> L-Arginine. N-(L-Arginino)succinate <=> Fumarate + L-Arginine (R01086, EC 4.3.2.1). Catalysed by argininosuccinate lyase: argH (A4G23_00813).
6) L-Arginine <=> CO2 + Ammonia. L-Arginine + 2 H2O <=> L-Ornithine + CO2 + 2 Ammonia (R13308, EC 3.5.3.27). Catalysed by arginine dihydrolase: A4G23_03529, A4G23_04556.

Ornithine biosynthesis, glutamate => ornithine (module M00028, complete in this genome):
1) L-Glutamate <=> N-Acetyl-L-glutamate. Acetyl-CoA + L-Glutamate <=> CoA + N-Acetyl-L-glutamate (R00259, EC 2.3.1.1). Catalysed by amino-acid N-acetyltransferase: argA (A4G23_03130); glutamate N-acetyltransferase / amino-acid N-acetyltransferase: argJ (A4G23_00819); N-acetylglutamate synthase: A4G23_03747.
2) N-Acetyl-L-glutamate <=> N-Acetyl-L-glutamate 5-phosphate. ATP + N-Acetyl-L-glutamate <=> ADP + N-Acetyl-L-glutamate 5-phosphate (R02649, EC 2.7.2.8). Catalysed by acetylglutamate kinase: argB (A4G23_00818).
3) N-Acetyl-L-glutamate 5-phosphate <=> N-Acetyl-L-glutamate 5-semialdehyde. N-Acetyl-L-glutamate 5-semialdehyde + Orthophosphate + NADP+ <=> N-Acetyl-L-glutamate 5-phosphate + NADPH + H+ (R03443, EC 1.2.1.38). Catalysed by N-acetyl-gamma-glutamyl-phosphate reductase: argC (A4G23_00820).
4) N-Acetyl-L-glutamate 5-semialdehyde <=> N-Acetylornithine. N-Acetylornithine + 2-Oxoglutarate <=> N-Acetyl-L-glutamate 5-semialdehyde + L-Glutamate (R02283, EC 2.6.1.11). Catalysed by acetylornithine/N-succinyldiaminopimelate aminotransferase: argD_1.
5) N-Acetylornithine <=> L-Ornithine. N-Acetylornithine + L-Glutamate <=> L-Ornithine + N-Acetyl-L-glutamate (R02282, EC 2.3.1.35). Catalysed by glutamate N-acetyltransferase / amino-acid N-acetyltransferase: argJ.

Guanine ribonucleotide biosynthesis, IMP => GDP,GTP (module M00050, complete in this genome):
1) IMP <=> Xanthosine 5'-phosphate. IMP + NAD+ + H2O <=> Xanthosine 5'-phosphate + NADH + H+ (R01130, EC 1.1.1.205). Catalysed by IMP dehydrogenase: guaB_2 (A4G23_03443), A4G23_03444.
2) Xanthosine 5'-phosphate <=> GMP. ATP + Xanthosine 5'-phosphate + Ammonia <=> AMP + Diphosphate + GMP (R01230, EC 6.3.5.2). Catalysed by GMP synthase (glutamine-hydrolysing): guaA (A4G23_03461). Alternatively: ATP + Xanthosine 5'-phosphate + L-Glutamine + H2O <=> AMP + Diphosphate + GMP + L-Glutamate (R01231, EC 6.3.5.2). Catalysed by GMP synthase (glutamine-hydrolysing): guaA.
3) GMP <=> GDP. ATP + GMP <=> ADP + GDP (R00332, EC 2.7.4.8). Catalysed by guanylate kinase: gmk (A4G23_00723).
4) GDP <=> GTP. ATP + GDP <=> ADP + GTP (R00330, EC 2.7.4.6). Catalysed by nucleoside-diphosphate kinase: ndkA.

Pyrimidine ribonucleotide biosynthesis, UMP => UDP/UTP,CDP/CTP (module M00052, complete in this genome):
1) UMP <=> UDP. ATP + UMP <=> ADP + UDP (R00158, EC 2.7.4.22). Catalysed by uridylate kinase: pyrH (A4G23_04170).
2) UDP <=> UTP. ATP + UDP <=> ADP + UTP (R00156, EC 2.7.4.6). Catalysed by nucleoside-diphosphate kinase: ndkA.
3) UTP <=> CTP. ATP + UTP + Ammonia <=> ADP + Orthophosphate + CTP (R00571, EC 6.3.4.2). Catalysed by CTP synthase: pyrG (A4G23_01003). Alternatively: ATP + UTP + L-Glutamine + H2O <=> ADP + Orthophosphate + CTP + L-Glutamate (R00573, EC 6.3.4.2). Catalysed by CTP synthase: pyrG.
4) CTP <=> CDP. ATP + CDP <=> ADP + CTP (R00570, EC 2.7.4.6). Catalysed by nucleoside-diphosphate kinase: ndkA.

Ectoine biosynthesis, aspartate => ectoine (module M00033, complete in this genome):
1) L-Aspartate <=> 4-Phospho-L-aspartate. Reaction R00480 (lysC, ask), as in step 1 of module M00016.
2) 4-Phospho-L-aspartate <=> L-Aspartate 4-semialdehyde. Reaction R02291 (asd_1, asd_2), as in step 2 of module M00016.
3) L-Aspartate 4-semialdehyde <=> L-2,4-Diaminobutanoate. L-Glutamate + L-Aspartate 4-semialdehyde <=> 2-Oxoglutarate + L-2,4-Diaminobutanoate (R06977, EC 2.6.1.76). Catalysed by diaminobutyrate-2-oxoglutarate transaminase: ectB (A4G23_01093), dat (A4G23_04773).
4) L-2,4-Diaminobutanoate <=> N(gamma)-Acetyldiaminobutyrate. L-2,4-Diaminobutanoate + Acetyl-CoA <=> N(gamma)-Acetyldiaminobutyrate + CoA (R06978, EC 2.3.1.178). Catalysed by L-2,4-diaminobutyric acid acetyltransferase: ectA (A4G23_01091).
5) N(gamma)-Acetyldiaminobutyrate <=> Ectoine. N(gamma)-Acetyldiaminobutyrate <=> H2O + Ectoine (R06979, EC 4.2.1.108). Catalysed by L-ectoine synthase: ectC (A4G23_01094).

Coenzyme A biosynthesis, pantothenate => CoA (module M00120, complete in this genome):
1) Pantothenate <=> D-4'-Phosphopantothenate. ATP + Pantothenate <=> ADP + D-4'-Phosphopantothenate (R03018, EC 2.7.1.33). Catalysed by type I pantothenate kinase: coaA (A4G23_03403); type III pantothenate kinase: coaX (A4G23_03126).
2) D-4'-Phosphopantothenate <=> (R)-4'-Phosphopantothenoyl-L-cysteine. CTP + D-4'-Phosphopantothenate + L-Cysteine <=> CMP + Diphosphate + (R)-4'-Phosphopantothenoyl-L-cysteine (R04231, EC 6.3.2.5). Catalysed by phosphopantothenoylcysteine decarboxylase / phosphopantothenate---cysteine ligase: coaBC (A4G23_00721).
3) (R)-4'-Phosphopantothenoyl-L-cysteine <=> Pantetheine 4'-phosphate. (R)-4'-Phosphopantothenoyl-L-cysteine <=> Pantetheine 4'-phosphate + CO2 (R03269, EC 4.1.1.36). Catalysed by phosphopantothenoylcysteine decarboxylase / phosphopantothenate---cysteine ligase: coaBC.
4) Pantetheine 4'-phosphate <=> Dephospho-CoA. ATP + Pantetheine 4'-phosphate <=> Diphosphate + Dephospho-CoA (R03035, EC 2.7.7.3). Catalysed by pantetheine-phosphate adenylyltransferase: coaD (A4G23_04131).
5) Dephospho-CoA <=> CoA. ATP + Dephospho-CoA <=> ADP + CoA (R00130, EC 2.7.1.24). Catalysed by dephospho-CoA kinase: coaE (A4G23_01186).

Biotin biosynthesis, pimeloyl-ACP/CoA => biotin (module M00123, complete in this genome):
1) Pimeloyl-[acyl-carrier protein] <=> 8-Amino-7-oxononanoate. Pimeloyl-[acyl-carrier protein] + L-Alanine <=> 8-Amino-7-oxononanoate + Acyl-carrier protein + CO2 (R10124, EC 2.3.1.47). Catalysed by 8-amino-7-oxononanoate synthase: bioF1 (A4G23_00528).
